KBase model GCF_000092565.1: Transport, Inner Membrane
Organism: Leptospira interrogans serovar Lai str. 56601
15 reactions and 3 genes.
The model file names no subsystems; reactions are grouped by the subsystem or pathway that their identifiers have in BiGG, VMH, KEGG or MetaCyc, so a group may be only a fragment of its pathway.

- H2O [cytosol] + ATP [cytosol] + Cbl [extracellular space] => ADP [cytosol] + Phosphate [cytosol] + H+ [cytosol] + Cbl [cytosol]. Cob(1)alamin transport via ABC system (EC 3.6.3.33), encoded by LA_2641.
- Phosphoenolpyruvate [cytosol] + GLUM [extracellular space] <=> Pyruvate [cytosol] + D-Glucosamine phosphate [cytosol]. D-glucosamine transport via PEP:Pyr PTS, encoded by LA_2307.
- Phosphoenolpyruvate [cytosol] + D-Fructose [extracellular space] <=> Pyruvate [cytosol] + D-fructose-1-phosphate [cytosol]. D-fructose transport via PEP:Pyr PTS, encoded by LA_2307.
- Phosphoenolpyruvate [cytosol] + D-Mannitol [extracellular space] <=> Pyruvate [cytosol] + D-mannitol-1-phosphate [cytosol]. mannitol transport via PEP:Pyr PTS, encoded by LA_2307.
- Phosphoenolpyruvate [cytosol] + Maltose [extracellular space] <=> Pyruvate [cytosol] + maltose-6-phosphate [cytosol]. maltose transport via PEP:Pyr PTS, encoded by LA_2307.
- Phosphoenolpyruvate [cytosol] + Sucrose [extracellular space] <=> Pyruvate [cytosol] + 6-Phosphosucrose [cytosol]. sucrose transport via PEP:Pyr PTS, encoded by LA_2307.
- Phosphoenolpyruvate [cytosol] + Dulcose [extracellular space] <=> Pyruvate [cytosol] + Galactitol 1-phosphate [cytosol]. Galactitol transport via PEP:Pyr PTS, encoded by LA_2307.
- Phosphoenolpyruvate [cytosol] + N-Acetyl-D-glucosamine [extracellular space] <=> Pyruvate [cytosol] + N-Acetyl-D-glucosamine 6-phosphate [cytosol]. N-Acetyl-D-glucosamine transport via PEP:Pyr PTS, encoded by LA_2307.
- Phosphoenolpyruvate [cytosol] + Ursin [extracellular space] <=> Pyruvate [cytosol] + Arbutin-6P [cytosol]. arbutin transport via PEP:Pyr PTS, encoded by LA_2307.
- Phosphoenolpyruvate [cytosol] + Sorbitol [extracellular space] <=> Pyruvate [cytosol] + Sorbitol 6-phosphate [cytosol]. D-sorbitol transport via PEP:Pyr PTS, encoded by LA_2307.
- Phosphoenolpyruvate [cytosol] + D-Mannose [extracellular space] <=> Pyruvate [cytosol] + D-mannose-6-phosphate [cytosol]. D-mannose transport via PEP:Pyr PTS, encoded by LA_2307.
- D-Glucose [extracellular space] + Phosphoenolpyruvate [cytosol] <=> Pyruvate [cytosol] + D-glucose-6-phosphate [cytosol]. D-glucose transport via PEP:Pyr PTS, encoded by LA_2307.
- Phosphoenolpyruvate [cytosol] + TRHL [extracellular space] <=> Pyruvate [cytosol] + Trehalose 6-phosphate [cytosol]. trehalose transport via PEP:Pyr PTS, encoded by LA_2307.
- L-Glutamate [extracellular space] + Na+ [extracellular space] <=> L-Glutamate [cytosol] + Na+ [cytosol]. Na+/glutamate symport, encoded by LA_0066.
- Mn2+ [extracellular space] + H+ [extracellular space] => Mn2+ [cytosol] + H+ [cytosol]. manganese transport in via proton symport (EC 2.A.55.-.-), no gene assigned.